One subsystem of soybeangeorge (diCenzo-Lab/011_2023_Soybean_FBA), a genome-scale metabolic model of an organism or community that the file does not name: 5 reactions and 5 genes.
The model file names no subsystems; reactions are grouped by the subsystem or pathway that their identifiers have in BiGG, VMH, KEGG or MetaCyc, so a group may be only a fragment of its pathway.

1. ATP:pyridoxal 5'-phosphotransferase
   ATP + pyridoxine → H+ + ADP + pyridoxine 5'-phosphate  (cytosol)
   Genes: GN7V-42051 or GN7V-57000

2. Pyridoxine 5-phosphate:oxygen oxidoreductase (deaminating)
   oxygen + pyridoxine 5'-phosphate → hydrogen peroxide + pyridoxal 5'-phosphate  (cytosol)
   Genes: GN7V-65459 or GN7V-66152 or GN7V-51722

3. ATP:pyridoxal 5'-phosphotransferase
   ATP + pyridoxamine → H+ + ADP + pyridoxamine 5'-phosphate  (cytosol)
   Genes: GN7V-42051 or GN7V-57000

4. Pyridoxamine-5'-phosphate:oxygen oxidoreductase (deaminating)
   oxygen + H2O + pyridoxamine 5'-phosphate → hydrogen peroxide + pyridoxal 5'-phosphate + ammonium  (cytosol)
   Genes: GN7V-65459 or GN7V-66152 or GN7V-51722

5. ATP:pyridoxal 5'-phosphotransferase
   ATP + pyridoxal → H+ + ADP + pyridoxal 5'-phosphate  (cytosol)
   Genes: GN7V-42051 or GN7V-57000

Subsystem: pyridoxal 5'-phosphate salvage I